Glyoxylate and dicarboxylate metabolism in Yarrowia lipolytica
Subsystem of Genome-scale model of Yarrowia lipolytica W29 (yhong075-sketch/iyali26_gem), a genome-scale metabolic model of Yarrowia lipolytica. It holds 14 reactions and 18 genes.

- 2 hydrogen peroxide => 2 H2O + oxygen in the cytoplasm. catalase (EC 1.11.1.6), encoded by COBRAProtein227 or YALI1_E41251g or YALI1_F38629g.
- 2 hydrogen peroxide => oxygen + 2 H2O in the peroxisome. catalase (EC 1.11.1.6), encoded by COBRAProtein227 or YALI1_E41251g or YALI1_F38629g.
- H2O + cis-aconitate <=> isocitrate in the mitochondria. cis-aconitate(3-) to isocitrate (EC 4.2.1.3, 4.2.1.-), encoded by YALI1_D11984g or YALI1_E17935g.
- NAD + THF + L-glycine => H+_p+1 + NADH + carbon dioxide + 5,10-methylenetetrahydrofolate + ammonium in the mitochondria. glycine cleavage system (EC 1.8.1.4, 2.1.2.10), encoded by COBRAProtein387 and YALI1_F04082g and YALI1_D26360g and COBRAProtein385.
- isocitrate => glyoxylate + succinate in the cytoplasm. isocitrate lyase (EC 4.1.3.1, 4.1.3.30), encoded by COBRAProtein452 or COBRAProtein453.
- H2O + acetyl-CoA + glyoxylate => coenzyme A + (S)-malate in the cytoplasm. malate synthase (EC 2.3.3.9), encoded by YALI1_D24249g or YALI1_E18927g.
- NAD + (S)-malate <=> NADH + oxaloacetate in the cytoplasm. malate dehydrogenase, cytoplasmic (EC 1.1.1.37), encoded by COBRAProtein481.
- NAD + (S)-malate <=> NADH + oxaloacetate in the mitochondria. malate dehydrogenase (EC 1.1.1.37), encoded by YALI1_D20676g or COBRAProtein481.
- H2O + acetyl-CoA + oxaloacetate => coenzyme A + citrate in the mitochondria. citrate synthase (EC 2.3.3.1, 2.3.3.16, 2.3.3.5), encoded by COBRAProtein34 or COBRAProtein35.
- oxygen + Glycolate + H+_p+1 => glyoxylate + hydrogen peroxide in the cytoplasm. Glycolate:oxygen 2-oxidoreductase (EC 1.1.3.15), encoded by COBRAProtein1028.
- oxygen + Glycolate + H+_p+1 => glyoxylate + Hydrogen peroxide in the peroxisome. Glycolate:oxygen 2-oxidoreductase (EC 1.1.3.15), encoded by COBRAProtein1028.
- acetyl-CoA + H2O + glyoxylate => coenzyme A + (S)-malate in the peroxisome. malate synthase (EC 2.3.3.9), encoded by YALI1_D24249g or YALI1_E18927g.
- NAD + (S)-malate <=> NADH + oxaloacetate in the peroxisome. malate dehydrogenase, peroxisomal (EC 1.1.1.37), encoded by YALI1_D20676g or COBRAProtein481.
- acetyl-CoA + oxaloacetate + H2O => coenzyme A + citrate in the peroxisome. citrate synthase, peroxisomal (EC 2.3.3.1, 2.3.3.16, 2.3.3.5), encoded by COBRAProtein34 or COBRAProtein35.

Genes: COBRAProtein227, YALI1_E41251g, YALI1_F38629g, YALI1_D11984g, YALI1_E17935g, COBRAProtein34, COBRAProtein35, COBRAProtein387, YALI1_F04082g, YALI1_D26360g, COBRAProtein385, COBRAProtein452, COBRAProtein453, YALI1_D20676g, COBRAProtein481, YALI1_D24249g, YALI1_E18927g, COBRAProtein1028